One subsystem of Lactobacillus sp. HMSC068B07 (Tjmoutinho/Lactobacillus), a genome-scale metabolic model of Lactobacillus sp. HMSC068B07: 6 reactions and 2 genes.
The model file names no subsystems; reactions are grouped by the subsystem or pathway that their identifiers have in BiGG, VMH, KEGG or MetaCyc, so a group may be only a fragment of its pathway.

- H2O + Taurochenodeoxycholate ⇌ Taurine + Chenodiol in the cytosol. chenodeoxycholoyltaurine amidohydrolase (EC 3.5.1.24, 3.5.1.74), encoded by 1715120_._3_._peg_._3005.
- H2O + Taurocholate ⇌ Taurine + Cholate in the cytosol. Taurocholate amidohydrolase (EC 3.5.1.24), encoded by 1715120_._3_._peg_._3005.
- H2O + Glycocholate ⇌ Glycine + Cholate in the cytosol. Glycocholate amidohydrolase (EC 3.5.1.24), encoded by 1715120_._3_._peg_._3005.
- H2O + Glycochenodeoxycholate ⇌ Glycine + Chenodiol in the cytosol. Glycochenodeoxycholate amidohydrolase (EC 3.5.1.24), encoded by 1715120_._3_._peg_._3005.
- Propionyl-CoA + Choloyl-CoA ⇌ CoA + 3alpha,7alpha,12alpha-Trihydroxy-5beta-24-oxocholestanoyl-CoA in the cytosol. 3alpha,7alpha,12alpha-trihydroxy-5beta-cholanoyl-CoA:propanoyl-CoA C-acyltransferase (EC 2.3.1.176), encoded by 1715120_._3_._peg_._1578.
- Propionyl-CoA + Chenodeoxycholoyl-CoA ⇌ CoA + 3alpha,7alpha-Dihydroxy-5beta-24-oxocholestanoyl-CoA in the cytosol. Propanoyl-CoA:acetyl-CoA C-acyltransferase (EC 2.3.1.176), encoded by 1715120_._3_._peg_._1578.

Genes: 1715120_._3_._peg_._3005, 1715120_._3_._peg_._1578

Subsystem: Primary bile acid biosynthesis